Vitamin B2 metabolism in Aeromonas hydrophila subsp hydrophila ATCC 7966
Subsystem of AGORA2 Aeromonas hydrophila subsp hydrophila ATCC 7966, a genome-scale metabolic model of Aeromonas hydrophila subsp hydrophila ATCC 7966, version 2.01. It holds 14 reactions and 20 genes.

- D-ribulose 5-phosphate(2-) => 3,4-dihydroxy-2-butanone 4-phosphate + Formate + H+ in the cytosol. 3,4-Dihydroxy-2-butanone-4-phosphate synthase (EC 4.1.99.12), encoded by 380703.7."1320_6.peg or 380703.7.3325_6".peg.
- 4-(1-D-Ribitylamino)-5-aminouracil + 3,4-dihydroxy-2-butanone 4-phosphate => 6,7-Dimethyl-8-(1-D-ribityl)lumazine + 2 H2O + phosphate in the cytosol. riboflavin synthase (EC 2.5.1.9), encoded by 380703.7.3323_8.peg.
- 2 6,7-Dimethyl-8-(1-D-ribityl)lumazine => 4-(1-D-Ribitylamino)-5-aminouracil + Riboflavin in the cytosol. riboflavin synthase (EC 2.5.1.9), encoded by 380703.7."2118_10.peg or 380703.7.3326_10".peg.
- ATP + Riboflavin => ADP + FMN + H+ in the cytosol. Riboflavin Kinase (EC 2.7.1.26), encoded by 380703.7.683_17_19.peg.
- ATP + FMN + H+ => FAD + Diphosphate in the cytosol. FMN Adenylyltransferase (EC 2.7.7.2), encoded by 380703.7.683_17_19.peg.
- 4 Fe2+ + 4 H+ + O2 => 4 Fe3+ + 2 H2O in the cytosol. Ferroxidase (EC 1.16.3.1), encoded by g.26547.CDS.1928.
- GTP + 3 H2O => 2,5-Diamino-6-hydroxy-4-(5-phosphoribosylamino)-pyrimidine + Formate + 2 H+ + Diphosphate in the cytosol. GTP cyclohydrolase II (EC 3.5.4.25), encoded by 380703.7."1823.peg or 380703.7.3325_6".peg.
- 2,5-Diamino-6-hydroxy-4-(5-phosphoribosylamino)-pyrimidine + H2O + H+ => 5-Amino-6-(5-phosphoribosylamino)uracil + Ammonium in the cytosol. diaminohydroxyphosphoribosylaminopyrimidine deaminase (EC 3.5.4.26), encoded by (g.26547.CDS.3900 and g.26547.CDS.3900) or (g.26547.CDS.1906 or g.26547.CDS.2965).
- 5-Amino-6-(5-phosphoribosylamino)uracil + H+ + NADPH => 5-Amino-6-(5-phosphoribitylamino)uracil + NADP+ in the cytosol. 5-amino-6-(5-phosphoribosylamino)uracil reductase (EC 1.1.1.193), encoded by 380703.7.3327_2_5.peg.
- 5-Amino-6-(5-phosphoribitylamino)uracil + H2O => 4-(1-D-Ribitylamino)-5-aminouracil + phosphate in the cytosol. pyrimidine phosphatase (EC 3.1.3.-), no gene assigned.
- GTP + 3 H2O => 2,5-Diamino-6-(ribosylamino)-4-(3H)-pyrimidinone 5-phosphate + Formate + 2 H+ + Diphosphate in the cytosol. GTP cyclohydrolase II (25drapp) (EC 3.5.4.25), encoded by 380703.5.peg.1739 or 380703.5.peg.3180.
- 2,5-Diamino-6-(ribosylamino)-4-(3H)-pyrimidinone 5-phosphate + H2O + H+ => 5-Amino-6-(5-phosphoribosylamino)uracil + Ammonium in the cytosol. diaminohydroxyphosphoribosylaminopryrimidine deaminase (25drapp) (EC 3.5.4.26), encoded by 380703.7.3327_2_5.peg.
- ATP + GTP => AMP + Guanosine 3-diphosphate 5-triphosphate + H+ in the cytosol. GTP diphosphokinase (EC 2.7.6.5), encoded by g.26547.CDS.185 or g.26547.CDS.898.
- H2O + NMN => phosphate + N-Ribosylnicotinamide in the cytosol. 5-Nucleotidase (dTMP) (EC 3.1.3.35, 3.1.3.5, 3.1.3.89), encoded by (g.26547.CDS.665 or g.26547.CDS.1032 or g.26547.CDS.3889) or g.26547.CDS.274.

Genes: 380703.7.3327_2_5.peg, 380703.7."1320_6.peg, 380703.7.3325_6".peg, g.26547.CDS.3900, g.26547.CDS.1906, g.26547.CDS.2965, g.26547.CDS.1928, 380703.7.683_17_19.peg, 380703.7."1823.peg, 380703.5.peg.1739, 380703.5.peg.3180, g.26547.CDS.185, g.26547.CDS.898, g.26547.CDS.665, g.26547.CDS.1032, g.26547.CDS.3889, g.26547.CDS.274, 380703.7.3323_8.peg, 380703.7."2118_10.peg, 380703.7.3326_10".peg